262_or_mb1_mdr_rdr_dp_mb2_lib_bz_fix (JorgeAEP/JorgeEspejel_MasterThesis): Transport
Organism: an organism or community that the file does not name
123 reactions and 53 genes.
The model file names no subsystems; reactions are grouped by the subsystem or pathway that their identifiers have in BiGG, VMH, KEGG or MetaCyc, so a group may be only a fragment of its pathway.

1. MNXR68734 (4HBAt)
   4-Hydroxy-benzyl alcohol [extracellular space] ⇌ 4-Hydroxy-benzyl alcohol [cytosol]

2. Trans-4-Hydroxy-L-proline transport (transport mechanism unknown - evidence from biolog data) (4HPRO_LT_Et)
   Trans 4 Hydroxy L proline [extracellular space] ⇌ Trans 4 Hydroxy L proline [cytosol]

3. N-Acetyl-D-glucosamine transport via PEP:Pyr PTS (ACGApts)
   N-Acetyl-D-glucosamine [extracellular space] + Phosphoenolpyruvate [cytosol] → N-Acetyl-D-glucosamine 6-phosphate [cytosol] + Pyruvate [cytosol]
   Genes: HEJEAJ_00539 or (HEJEAJ_00539 and HEJEAJ_00540)

4. Galactose transport via PTS (GALpts)
   Phosphoenolpyruvate [cytosol] + D-Galactose [extracellular space] ⇌ Pyruvate [cytosol] + D-Galactose 6-phosphate [cytosol]
   Genes: HEJEAJ_00539 and HEJEAJ_00540

5. Adenosine transport in via proton symport (ADNt2)
   Adenosine [extracellular space] + H+ [extracellular space] → Adenosine [cytosol] + H+ [cytosol]
   Genes: HEJEAJ_00444

6. Dipeptide transport via ABC system ala-gln (ALAGLNtr)
   Ala-Gln [extracellular space] + ATP [cytosol] + H2O [cytosol] → ADP [cytosol] + Ala-Gln [cytosol] + H+ [cytosol] + Phosphate [cytosol]
   Genes: HEJEAJ_00285

7. Dipeptide transport via ABC system ala-gly (ALAGLYtr)
   L-alanylglycine [extracellular space] + ATP [cytosol] + H2O [cytosol] → ADP [cytosol] + L-alanylglycine [cytosol] + H+ [cytosol] + Phosphate [cytosol]
   Genes: HEJEAJ_00285

8. Dipeptide transport via ABC system ala-his (ALAHIStr)
   Ala-His [extracellular space] + ATP [cytosol] + H2O [cytosol] → ADP [cytosol] + Ala-His [cytosol] + H+ [cytosol] + Phosphate [cytosol]
   Genes: HEJEAJ_00285

9. Dipeptide transport via ABC system ala-leu (ALALEUt)
   Ala-Leu [extracellular space] + ATP [cytosol] + H2O [cytosol] → ADP [cytosol] + Ala-Leu [cytosol] + H+ [cytosol] + Phosphate [cytosol]
   Genes: HEJEAJ_00285

10. Dipeptide transport via ABC system ala-thr (ALATHRtr)
   Ala-L-Thr-L [extracellular space] + ATP [cytosol] + H2O [cytosol] → ADP [cytosol] + Ala-L-Thr-L [cytosol] + H+ [cytosol] + Phosphate [cytosol]
   Genes: HEJEAJ_00285

11. L-alanine transport via ABC system (ALAabc)
   L-Alanine [extracellular space] + ATP [cytosol] + H2O [cytosol] → ADP [cytosol] + L-Alanine [cytosol] + H+ [cytosol] + Phosphate [cytosol]
   Genes: HEJEAJ_03118

12. ARBT6Pt
   Arbutin 6-phosphate [extracellular space] ⇌ Arbutin 6-phosphate [cytosol]

13. Arbutin transport via PEPPyr PTS (ARBTpts)
   Arbutin [extracellular space] + Phosphoenolpyruvate [cytosol] → Arbutin 6-phosphate [cytosol] + Pyruvate [cytosol]
   Genes: HEJEAJ_00539 or (HEJEAJ_00539 and HEJEAJ_00540)

14. L-arabinose transport via proton symport (ARBt2r)
   L-Arabinose [extracellular space] + H+ [extracellular space] → L-Arabinose [cytosol] + H+ [cytosol]
   Genes: HEJEAJ_00431

15. Arsenite transport via diffusion (extracellular to cytoplasm) (ASO3tex_1)
   Arsenite [cytosol] ⇌ Arsenite [extracellular space]

16. L-aspartate transport via ABC system (ASPabc), EC 3.6.3.21
   L-Aspartate [extracellular space] + ATP [cytosol] + H2O [cytosol] → ADP [cytosol] + L-Aspartate [cytosol] + H+ [cytosol] + Phosphate [cytosol]
   Genes: HEJEAJ_03118

17. L aspartate reversible transport via proton symport (ASPt2r)
   L-Aspartate [extracellular space] + H+ [extracellular space] → L-Aspartate [cytosol] + H+ [cytosol]
   Genes: HEJEAJ_02658

18. Cytochrome c peroxidase (CCPpp)
   2 Ferrocytochrome c C42H53FeN8O6S2 [cytosol] + Hydrogen peroxide [periplasm] + 2 H+ [periplasm] → 2 Ferricytochrome c C42H52FeN8O6S2 [cytosol] + 2 H2O [periplasm]
   Genes: HEJEAJ_03093

19. Cadminum transport out via antiport (CD2t4)
   Cadmium [cytosol] + H+ [extracellular space] + Potassium [extracellular space] → Cadmium [extracellular space] + H+ [cytosol] + Potassium [cytosol]
   Genes: HEJEAJ_00780

20. Methanethiol diffusion (CH4St)
   Methanethiol [extracellular space] ⇌ Methanethiol [cytosol]

21. L-cysteine transport via ABC system (CYSabc), EC 3.6.3.21
   ATP [cytosol] + L-Cysteine [extracellular space] + H2O [cytosol] → ADP [cytosol] + L-Cysteine [cytosol] + H+ [cytosol] + Phosphate [cytosol]
   Genes: HEJEAJ_03118

22. Cytidine transport in via proton symport (CYTDt2)
   Cytidine [extracellular space] + H+ [extracellular space] → Cytidine [cytosol] + H+ [cytosol]
   Genes: HEJEAJ_00444

23. Major Facilitator(MFS) TCDB:2.A.1.14.6 (Clt)
   Chloride [extracellular space] ⇌ Chloride [cytosol]

24. D-alanine transport via proton symport (DALAt2r)
   D-Alanine [extracellular space] + H+ [extracellular space] → D-Alanine [cytosol] + H+ [cytosol]
   Genes: HEJEAJ_02619

25. Dextrin transport in via proton symport (DEXTRINt2)
   Dextrin [extracellular space] + H+ [extracellular space] → Dextrin [cytosol] + H+ [cytosol]

26. Dipeptide transport via ABC system  ala asp (DIPEPabc1)
   Ala L asp L [extracellular space] + ATP [cytosol] + H2O [cytosol] → ADP [cytosol] + Ala L asp L [cytosol] + H+ [cytosol] + Phosphate [cytosol]
   Genes: HEJEAJ_00285

27. Dipeptide transport via ABC system  gly glu (DIPEPabc10)
   ATP [cytosol] + Gly glu L [extracellular space] + H2O [cytosol] → ADP [cytosol] + Gly glu L [cytosol] + H+ [cytosol] + Phosphate [cytosol]
   Genes: HEJEAJ_00285

28. Dipeptide transport via ABC system  met ala (DIPEPabc12)
   ATP [cytosol] + H2O [cytosol] + Met L ala L C8H16N2O3S [extracellular space] → ADP [cytosol] + H+ [cytosol] + Met L ala L C8H16N2O3S [cytosol] + Phosphate [cytosol]
   Genes: HEJEAJ_00285

29. Dipeptide transport via ABC system  gly asp (DIPEPabc13)
   ATP [cytosol] + Gly asp L [extracellular space] + H2O [cytosol] → ADP [cytosol] + Gly asp L [cytosol] + H+ [cytosol] + Phosphate [cytosol]
   Genes: HEJEAJ_00285

30. Dipeptide transport via ABC system  gly pro L (DIPEPabc14)
   ATP [cytosol] + Gly pro L C7H12N2O3 [extracellular space] + H2O [cytosol] → ADP [cytosol] + Gly pro L C7H12N2O3 [cytosol] + H+ [cytosol] + Phosphate [cytosol]
   Genes: HEJEAJ_00285

31. Dipeptide transport via ABC system  cgly (DIPEPabc15)
   ATP [cytosol] + Cys Gly [extracellular space] + H2O [cytosol] → ADP [cytosol] + Cys Gly [cytosol] + H+ [cytosol] + Phosphate [cytosol]
   Genes: HEJEAJ_00285

32. Dipeptide transport via ABC system  ala glu (DIPEPabc3)
   Ala L glu L [extracellular space] + ATP [cytosol] + H2O [cytosol] → ADP [cytosol] + Ala L glu L [cytosol] + H+ [cytosol] + Phosphate [cytosol]
   Genes: HEJEAJ_00285

33. Dipeptide transport via ABC system  gly asn (DIPEPabc8)
   ATP [cytosol] + Gly asn L [extracellular space] + H2O [cytosol] → ADP [cytosol] + Gly asn L [cytosol] + H+ [cytosol] + Phosphate [cytosol]
   Genes: HEJEAJ_00285

34. 5-Deoxy-D-ribose transport by diffusion (DRIBtex_1)
   5'-deoxyribose [cytosol] → 5'-deoxyribose [extracellular space]

35. Iron (II) transport via ABC system (FE2abc)
   ATP [cytosol] + Fe2+ [extracellular space] + H2O [cytosol] → ADP [cytosol] + Fe2+ [cytosol] + H+ [cytosol] + Phosphate [cytosol]
   Genes: HEJEAJ_01183 or (HEJEAJ_01182 and HEJEAJ_01183)

36. Iron (III) transport via ABC system (FE3abc), EC 3.6.3.30
   ATP [cytosol] + Iron (Fe3+) [extracellular space] + H2O [cytosol] → ADP [cytosol] + Iron (Fe3+) [cytosol] + H+ [cytosol] + Phosphate [cytosol]
   Genes: HEJEAJ_00520

37. D-fructose transport via PEP:Pyr PTS (FRUpts)
   D-Fructose [extracellular space] + Phosphoenolpyruvate [cytosol] → D-Fructose 1-phosphate [cytosol] + Pyruvate [cytosol]
   Genes: HEJEAJ_00539 or HEJEAJ_00541 or (HEJEAJ_00539 and HEJEAJ_00540)

38. D-fructose transport in via proton symport (periplasm) (FRUt3)
   D-Fructose [periplasm] + H+ [periplasm] → D-Fructose [cytosol] + H+ [cytosol]
   Genes: HEJEAJ_01437

39. Fumarate reversible transport via symport (FUMt2r)
   Fumarate [extracellular space] + H+ [extracellular space] → Fumarate [cytosol] + H+ [cytosol]
   Genes: HEJEAJ_02106

40. D-galactonate transport via proton symport, reversible (GALCTNt2r)
   D-Galactonate [extracellular space] + H+ [extracellular space] → D-Galactonate [cytosol] + H+ [cytosol]

41. D-Galactarate transport (transport mechanism unknown - evidence from biolog data) (GALCT_D_Et)
   D-Galactarate [extracellular space] ⇌ D-Galactarate [cytosol]

42. Galactitol transport via PEP:Pyr PTS (GALTpts)
   Galactitol [extracellular space] + Phosphoenolpyruvate [cytosol] → Galactitol 1-phosphate [cytosol] + Pyruvate [cytosol]
   Genes: HEJEAJ_00539 and HEJEAJ_00540

43. D galactose transport in via proton symport (GALt2)
   D-Galactose [extracellular space] + H+ [extracellular space] → D-Galactose [cytosol] + H+ [cytosol]
   Genes: HEJEAJ_00104

44. D-glucosamine transport via PEP:Pyr PTS (GAMpts)
   D-Glucosamine [extracellular space] + Phosphoenolpyruvate [cytosol] → D-Glucosamine 6-phosphate [cytosol] + Pyruvate [cytosol]
   Genes: HEJEAJ_00539 or (HEJEAJ_00539 and HEJEAJ_00540)

45. D-glucose transport via ABC system (GLCabc), EC 3.6.3.17
   ATP [cytosol] + D-Glucose [extracellular space] + H2O [cytosol] → ADP [cytosol] + D-Glucose [cytosol] + H+ [cytosol] + Phosphate [cytosol]
   Genes: HEJEAJ_01723 or (HEJEAJ_01729 and HEJEAJ_01730)

46. D-glucose transport via PEP:Pyr PTS (GLCpts)
   D-Glucose [extracellular space] + Phosphoenolpyruvate [cytosol] → D-Glucose 6-phosphate [cytosol] + Pyruvate [cytosol]
   Genes: HEJEAJ_00539 or (HEJEAJ_00539 and HEJEAJ_00540)

47. L-glutamine transport via ABC system (GLNabc), EC 3.6.3.21
   ATP [cytosol] + L-Glutamine [extracellular space] + H2O [cytosol] → ADP [cytosol] + L-Glutamine [cytosol] + H+ [cytosol] + Phosphate [cytosol]
   Genes: HEJEAJ_00434 or HEJEAJ_03118

48. Glucan transport via ATP transporter (GLUCAN2abc)
   ATP [cytosol] + Beta-1,3/1,4-glucan (Barley, n=6, Glc beta1->3,4 Glc) [extracellular space] + H2O [cytosol] → ADP [cytosol] + Beta-1,3/1,4-glucan (Barley, n=6, Glc beta1->3,4 Glc) [cytosol] + H+ [cytosol] + Phosphate [cytosol]

49. Glucan transport via ATP transporter (GLUCANabc)
   ATP [cytosol] + Beta-1,3/1,4-glucan (Barley, n=4, Glc beta1->3,4 Glc) [extracellular space] + H2O [cytosol] → ADP [cytosol] + Beta-1,3/1,4-glucan (Barley, n=4, Glc beta1->3,4 Glc) [cytosol] + H+ [cytosol] + Phosphate [cytosol]

50. L-glutamate transport via ABC system (GLUabc), EC 3.6.3.21
   ATP [cytosol] + L-Glutamate [extracellular space] + H2O [cytosol] → ADP [cytosol] + L-Glutamate [cytosol] + H+ [cytosol] + Phosphate [cytosol]
   Genes: HEJEAJ_03118

51. L glutamate transport via proton symport  reversible (GLUt2r)
   L-Glutamate [extracellular space] + H+ [extracellular space] → L-Glutamate [cytosol] + H+ [cytosol]
   Genes: HEJEAJ_02106 or HEJEAJ_02658

52. Na+/glutamate symport (GLUt4)
   L-Glutamate [extracellular space] + Sodium [extracellular space] → L-Glutamate [cytosol] + Sodium [cytosol]
   Genes: HEJEAJ_02106 or HEJEAJ_02658

53. Sn-Glycerol 3-phosphate transport via ABC system (GLYC3Pabc), EC 3.6.3.20
   ATP [cytosol] + Glycerol 3-phosphate [extracellular space] + H2O [cytosol] → ADP [cytosol] + Glycerol 3-phosphate [cytosol] + H+ [cytosol] + Phosphate [cytosol]
   Genes: HEJEAJ_01731

54. Gly-Cys ABC transporters (GLYCYSabc)
   ATP [cytosol] + Gly-Cys [extracellular space] + H2O [cytosol] → ADP [cytosol] + Gly-Cys [cytosol] + Phosphate [cytosol] + H+ [cytosol]
   Genes: HEJEAJ_00285

55. Dipeptide transport via ABC system gly-gln (GLYGLNtr)
   ATP [cytosol] + Gly-Gln [extracellular space] + H2O [cytosol] → ADP [cytosol] + Gly-Gln [cytosol] + H+ [cytosol] + Phosphate [cytosol]
   Genes: HEJEAJ_00285

56. Tripeptide transport (GLYGLYGLNtr)
   ATP [cytosol] + Glycine-glycine-glutamine tripeptide [extracellular space] + H2O [cytosol] → ADP [cytosol] + Glycine-glycine-glutamine tripeptide [cytosol] + H+ [cytosol] + Phosphate [cytosol]
   Genes: HEJEAJ_00285

57. Gly-Leu ABC transporters (GLYLEUtr)
   ATP [cytosol] + Gly-Leu [extracellular space] + H2O [cytosol] → ADP [cytosol] + Gly-Leu [cytosol] + Phosphate [cytosol] + H+ [cytosol]
   Genes: HEJEAJ_00285

58. Dipeptide transport via ABC system gly-met (GLYMETtr)
   ATP [cytosol] + Gly-Met [extracellular space] + H2O [cytosol] → ADP [cytosol] + Gly-Met [cytosol] + H+ [cytosol] + Phosphate [cytosol]
   Genes: HEJEAJ_00285

59. Gly-Phe ABC transporters (GLYPHEtr)
   ATP [cytosol] + Gly-Phe [extracellular space] + H2O [cytosol] → ADP [cytosol] + Gly-Phe [cytosol] + Phosphate [cytosol] + H+ [cytosol]
   Genes: HEJEAJ_00285

60. Gly-Try ABC transporters (GLYTYRabc)
   ATP [cytosol] + Gly-Tyr [extracellular space] + H2O [cytosol] → ADP [cytosol] + Gly-Tyr [cytosol] + Phosphate [cytosol] + H+ [cytosol]
   Genes: HEJEAJ_00285

61. Glutathione transport (GTHRDt2_1)
   ATP [cytosol] + Reduced glutathione [extracellular space] + H2O [cytosol] → ADP [cytosol] + Reduced glutathione [cytosol] + H+ [cytosol] + Phosphate [cytosol]
   Genes: HEJEAJ_03118

62. H2s transport (diffusion) (H2St1)
   Hydrogen sulfide [cytosol] ⇌ Hydrogen sulfide [extracellular space]
   Genes: none (spontaneous)

63. Heme transport via ABC system (HEMEti), EC 3.6.3.41
   ATP [cytosol] + H2O [cytosol] + Protoheme [extracellular space] → ADP [cytosol] + H+ [cytosol] + Protoheme [cytosol] + Phosphate [cytosol]
   Genes: HEJEAJ_01826

64. L-histidine transport via ABC system (HISabc), EC 3.6.3.21
   ATP [cytosol] + H2O [cytosol] + L-Histidine [extracellular space] → ADP [cytosol] + H+ [cytosol] + L-Histidine [cytosol] + Phosphate [cytosol]
   Genes: HEJEAJ_03118

65. L-isoleucine transport via ABC system (ILEabc)
   ATP [cytosol] + H2O [cytosol] + L-Isoleucine [extracellular space] → ADP [cytosol] + H+ [cytosol] + L-Isoleucine [cytosol] + Phosphate [cytosol]
   Genes: HEJEAJ_03118

66. Potassium ABC transporter (Kabc), EC 3.6.3.10, 3.6.3.12
   ATP [cytosol] + H2O [cytosol] + Potassium [extracellular space] → ADP [cytosol] + H+ [cytosol] + Potassium [cytosol] + Phosphate [cytosol]
   Genes: HEJEAJ_00479 or (HEJEAJ_00247 and HEJEAJ_00248) or (HEJEAJ_00248 and HEJEAJ_00249)

67. Lactose transport via ABC system (import) (LCTSabc)
   ATP [cytosol] + H2O [cytosol] + Lactose [extracellular space] → ADP [cytosol] + H+ [cytosol] + Lactose [cytosol] + Phosphate [cytosol]
   Genes: HEJEAJ_01729 and HEJEAJ_01730

68. L-leucine transport via ABC system (LEUabc)
   ATP [cytosol] + H2O [cytosol] + L-Leucine [extracellular space] → ADP [cytosol] + H+ [cytosol] + L-Leucine [cytosol] + Phosphate [cytosol]
   Genes: HEJEAJ_03118

69. L leucine reversible transport via proton symport (LEUt2r)
   H+ [extracellular space] + L-Leucine [extracellular space] → H+ [cytosol] + L-Leucine [cytosol]
   Genes: HEJEAJ_03396

70. Laminoribiose transport via ABC-transporter (LMN2abc)
   ATP [cytosol] + H2O [cytosol] + Laminaribiose [extracellular space] → ADP [cytosol] + H+ [cytosol] + Laminaribiose [cytosol] + Phosphate [cytosol]

71. Tripeptide transport (LYSGLUGLYtr)
   ATP [cytosol] + H2O [cytosol] + Lysine-glutamine-glycine tripeptide [extracellular space] → ADP [cytosol] + H+ [cytosol] + Lysine-glutamine-glycine tripeptide [cytosol] + Phosphate [cytosol]
   Genes: HEJEAJ_00285

72. MALTHPabc
   ATP [cytosol] + H2O [cytosol] + Maltoheptaose [extracellular space] → ADP [cytosol] + H+ [cytosol] + Maltoheptaose [cytosol] + Phosphate [cytosol]
   Genes: HEJEAJ_01723

73. Maltohexaose transport via ABC system (MALTHXabc)
   ATP [cytosol] + H2O [cytosol] + Maltohexaose [extracellular space] → ADP [cytosol] + H+ [cytosol] + Maltohexaose [cytosol] + Phosphate [cytosol]
   Genes: HEJEAJ_01723

74. Maltotriose transport via ABC system (MALTTRabc), EC 3.6.3
   ATP [cytosol] + H2O [cytosol] + Maltotriose [extracellular space] → ADP [cytosol] + H+ [cytosol] + Maltotriose [cytosol] + Phosphate [cytosol]
   Genes: HEJEAJ_01723

75. Maltose transport via ABC system (MALTabc), EC 3.6.3.19
   ATP [cytosol] + H2O [cytosol] + Maltose [extracellular space] → ADP [cytosol] + H+ [cytosol] + Maltose [cytosol] + Phosphate [cytosol]
   Genes: HEJEAJ_01723 or (HEJEAJ_01729 and HEJEAJ_01730)

76. L malate reversible transport via proton symport (MALt2r)
   H+ [extracellular space] + L-Malate [extracellular space] → H+ [cytosol] + L-Malate [cytosol]
   Genes: HEJEAJ_02106

77. Mannotetraose transport via ABC transporter (MANTTRabc)
   ATP [cytosol] + H2O [cytosol] + Mannotetraose [extracellular space] → ADP [cytosol] + H+ [cytosol] + Mannotetraose [cytosol] + Phosphate [cytosol]

78. D-mannose transport via PEP:Pyr PTS (MANpts)
   D-Mannose [extracellular space] + Phosphoenolpyruvate [cytosol] → D-Mannose 6-phosphate [cytosol] + Pyruvate [cytosol]
   Genes: HEJEAJ_00539 or HEJEAJ_00541 or (HEJEAJ_00539 and HEJEAJ_00540)

79. L-methionine transport via ABC system (METabc)
   ATP [cytosol] + H2O [cytosol] + L-Methionine [extracellular space] → ADP [cytosol] + H+ [cytosol] + L-Methionine [cytosol] + Phosphate [cytosol]
   Genes: HEJEAJ_03118

80. Magnesium transport in/out via permease (no H+) (MGt5)
   Magnesium [cytosol] ⇌ Magnesium [extracellular space]
   Genes: HEJEAJ_00624 or HEJEAJ_03083 or HEJEAJ_03421

81. Mannitol transport via PEP:Pyr PTS (MNLpts)
   D-Mannitol [extracellular space] + Phosphoenolpyruvate [cytosol] → D-Mannitol 1-phosphate [cytosol] + Pyruvate [cytosol]
   Genes: HEJEAJ_00539 or (HEJEAJ_00539 and HEJEAJ_00540)

82. Manganese transport via ABC system (MNabc), EC 3.6.3.35
   ATP [cytosol] + H2O [cytosol] + Manganese [extracellular space] → ADP [cytosol] + H+ [cytosol] + Manganese [cytosol] + Phosphate [cytosol]
   Genes: HEJEAJ_00826

83. Octadecanoate transport via proton symport (OCDCAt2pp)
   H+ [periplasm] + Octadecanoate (n-C18:0) [periplasm] → H+ [cytosol] + Octadecanoate (n-C18:0) [cytosol]
   Genes: HEJEAJ_03364

84. Octadecenoate transport via proton symport (OCDCEAt2pp)
   H+ [periplasm] + Octadecenoate (n-C18:1) [periplasm] → H+ [cytosol] + Octadecenoate (n-C18:1) [cytosol]
   Genes: HEJEAJ_03364

85. Phosphate transport via ABC system (PIabc), EC 3.6.3.27
   ATP [cytosol] + H2O [cytosol] + Phosphate [extracellular space] → ADP [cytosol] + H+ [cytosol] + 2 Phosphate [cytosol]
   Genes: HEJEAJ_00811

86. Phosphate transport in/out via three Na+ symporter (PIt7)
   3 Sodium [extracellular space] + Phosphate [extracellular space] → 3 Sodium [cytosol] + Phosphate [cytosol]
   Genes: HEJEAJ_00756

87. L-proline transport via ABC system (PROabc)
   ATP [cytosol] + H2O [cytosol] + L-Proline [extracellular space] → ADP [cytosol] + H+ [cytosol] + Phosphate [cytosol] + L-Proline [cytosol]
   Genes: HEJEAJ_03118

88. Putrescine transport via ABC system (PTRCabc), EC 3.6.3.31
   ATP [cytosol] + H2O [cytosol] + Putrescine [extracellular space] → ADP [cytosol] + H+ [cytosol] + Phosphate [cytosol] + Putrescine [cytosol]
   Genes: HEJEAJ_00434 or HEJEAJ_00634 or HEJEAJ_00915

89. Agmatine/putrescine antiporter (periplasm) (AGMPTRCtpp)
   Agmatine [periplasm] + Putrescine [cytosol] ⇌ Agmatine [cytosol] + Putrescine [periplasm]

90. D-ribose transport via ABC system (RIBabc), EC 3.6.3.17
   ATP [cytosol] + H2O [cytosol] + D-Ribose [extracellular space] → ADP [cytosol] + H+ [cytosol] + Phosphate [cytosol] + D-Ribose [cytosol]
   Genes: HEJEAJ_01723 or HEJEAJ_03553 or (HEJEAJ_01729 and HEJEAJ_01730)

91. SALCt
   Salicylate [extracellular space] ⇌ Salicylate [cytosol]

92. Tripeptide transport (SERGLUGLNtr)
   ATP [cytosol] + H2O [cytosol] + Serine-glutamine-glycine tripeptide [extracellular space] → ADP [cytosol] + H+ [cytosol] + Phosphate [cytosol] + Serine-glutamine-glycine tripeptide [cytosol]
   Genes: HEJEAJ_00285

93. SKMt2
   H+ [extracellular space] + Shikimate [extracellular space] → H+ [cytosol] + Shikimate [cytosol]
   Genes: HEJEAJ_00905

94. Siderophore Mediated Iron Acquisition: Staphyloferrin B transport via ABC (SMIA2abc)
   ATP [cytosol] + H2O [cytosol] + Iron bound extracellular staphyloferrin A [extracellular space] → ADP [cytosol] + Iron (Fe3+) [cytosol] + H+ [cytosol] + Phosphate [cytosol] + Staphyloferrin A [cytosol]

95. STFRNAt
   Staphyloferrin A [cytosol] → Staphyloferrin A [extracellular space]
   Genes: HEJEAJ_01975

96. Sucrose ABC transporter (periplasm) (SUCRabcpp_syn)
   ATP [cytosol] + H2O [cytosol] + Sucrose [periplasm] → ADP [cytosol] + H+ [cytosol] + Phosphate [cytosol] + Sucrose [cytosol]
   Genes: HEJEAJ_01723

97. Sucrose transport via PEP:Pyr PTS (SUCpts)
   Phosphoenolpyruvate [cytosol] + Sucrose [extracellular space] → Pyruvate [cytosol] + Sucrose 6-phosphate [cytosol]
   Genes: HEJEAJ_00539 or (HEJEAJ_00539 and HEJEAJ_00540)

98. Sulfate transport via ABC system (SULabc), EC 3.6.3.25
   ATP [cytosol] + H2O [cytosol] + Sulfate [extracellular space] → ADP [cytosol] + H+ [cytosol] + Phosphate [cytosol] + Sulfate [cytosol]
   Genes: HEJEAJ_00634 or HEJEAJ_02232 or (HEJEAJ_02232 and HEJEAJ_02233 and HEJEAJ_02234)

99. Sulfur diffusion (St)
   Sulfur [extracellular space] ⇌ Sulfur [cytosol]
   Genes: none (spontaneous)

100. D-tartrate transport (transport mechanism unknown - evidence from biolog data) (TARTR_D_Et)
   D-tartrate [extracellular space] ⇌ D-tartrate [cytosol]

101. Thymidine transport in via proton symport (THMDt2)
   H+ [extracellular space] + Thymidine [extracellular space] → H+ [cytosol] + Thymidine [cytosol]
   Genes: HEJEAJ_00444

102. L threonine reversible transport via proton symport (THRt2r)
   H+ [extracellular space] + L-Threonine [extracellular space] → H+ [cytosol] + L-Threonine [cytosol]
   Genes: HEJEAJ_00378

103. Trehalose  transport via ABC system (TREabc)
   ATP [cytosol] + H2O [cytosol] + Trehalose [extracellular space] → ADP [cytosol] + H+ [cytosol] + Phosphate [cytosol] + Trehalose [cytosol]
   Genes: HEJEAJ_01723

104. Trehalose transport via PEP:Pyr PTS (TREpts), EC 2.7.1.69
   Phosphoenolpyruvate [cytosol] + Trehalose [extracellular space] → Pyruvate [cytosol] + Alpha,alpha'-Trehalose 6-phosphate [cytosol]
   Genes: HEJEAJ_00539 or (HEJEAJ_00539 and HEJEAJ_00540)

105. Thiosulfate transport via ABC system (TSULabc), EC 3.6.3.25
   ATP [cytosol] + H2O [cytosol] + Thiosulfate [extracellular space] → ADP [cytosol] + H+ [cytosol] + Phosphate [cytosol] + Thiosulfate [cytosol]
   Genes: HEJEAJ_00634

106. L-valine transport via ABC system (VALabc)
   ATP [cytosol] + H2O [cytosol] + L-Valine [extracellular space] → ADP [cytosol] + H+ [cytosol] + Phosphate [cytosol] + L-Valine [cytosol]
   Genes: HEJEAJ_03118

107. L valine reversible transport via proton symport (VALt2r)
   H+ [extracellular space] + L-Valine [extracellular space] → H+ [cytosol] + L-Valine [cytosol]
   Genes: HEJEAJ_03396

108. Xylotriose ABC transport (XYL3abc)
   ATP [cytosol] + H2O [cytosol] + Xylotriose [extracellular space] → ADP [cytosol] + H+ [cytosol] + Phosphate [cytosol] + Xylotriose [cytosol]

109. Oligo-xylan ABC transport (XYLANabc)
   ATP [cytosol] + H2O [cytosol] + Xylan (4 backbone units, 1 glcur side chain) [extracellular space] → ADP [cytosol] + H+ [cytosol] + Phosphate [cytosol] + Xylan (4 backbone units, 1 glcur side chain) [cytosol]

110. Xylobiose ABC transport (XYLBabc)
   ATP [cytosol] + H2O [cytosol] + Xylobiose [extracellular space] → ADP [cytosol] + H+ [cytosol] + Phosphate [cytosol] + Xylobiose [cytosol]

111. Facilitated diffusion (r0963)
   Folate [extracellular space] → Folate [cytosol]

112. Acetoin transport via ABC system (ACTNabc)
   R Acetoin [extracellular space] + ATP [cytosol] + H2O [cytosol] → R Acetoin [cytosol] + ADP [cytosol] + H+ [cytosol] + Phosphate [cytosol]
   Genes: HEJEAJ_02825 or (HEJEAJ_01305 and HEJEAJ_03028 and HEJEAJ_03030)

113. Acetoin efflux  via ABC system (ACTNabc1)
   R Acetoin [cytosol] + ATP [cytosol] + H2O [cytosol] → R Acetoin [extracellular space] + ADP [cytosol] + H+ [cytosol] + Phosphate [cytosol]
   Genes: HEJEAJ_01305 and HEJEAJ_03028 and HEJEAJ_03030

114. Cobalt (Co+2) transport via diffusion (extracellular to cytoplasm) (COBALTt5)
   Co2+ [cytosol] ⇌ Co2+ [extracellular space]
   Genes: HEJEAJ_00624

115. Cobalt transport via ABC system (COabc)
   ATP [cytosol] + Co2+ [extracellular space] + H2O [cytosol] → ADP [cytosol] + Co2+ [cytosol] + H+ [cytosol] + Phosphate [cytosol]
   Genes: HEJEAJ_02610

116. Copper transport via ABC system (Cuabc), EC 3.6.3.4
   ATP [cytosol] + Copper [extracellular space] + H2O [cytosol] → ADP [cytosol] + Copper [cytosol] + H+ [cytosol] + Phosphate [cytosol]
   Genes: HEJEAJ_01482

117. Copper export via ATPase (Cut1), EC 3.6.3.4
   ATP [cytosol] + Copper [cytosol] + H2O [cytosol] → ADP [cytosol] + Copper [extracellular space] + H+ [cytosol] + Phosphate [cytosol]
   Genes: HEJEAJ_01482 or HEJEAJ_03008

118. D-methionine transport via ABC system (METDabc)
   ATP [cytosol] + H2O [cytosol] + D-Methionine [extracellular space] → ADP [cytosol] + H+ [cytosol] + D-Methionine [cytosol] + Phosphate [cytosol]
   Genes: HEJEAJ_03118

119. Methionine antiporter (METte)
   H+ [extracellular space] + D-Methionine [cytosol] → H+ [cytosol] + D-Methionine [extracellular space]
   Genes: HEJEAJ_00960

120. Molybdate transport via ABC system (MOBDabc), EC 3.6.3.29
   ATP [cytosol] + H2O [cytosol] + Molybdate [extracellular space] → ADP [cytosol] + H+ [cytosol] + Molybdate [cytosol] + Phosphate [cytosol]
   Genes: HEJEAJ_03192

121. T06232b (MOBDabc_rev), EC 3.6.3.29
   ATP [cytosol] + H2O [cytosol] + Molybdate [cytosol] → ADP [cytosol] + H+ [cytosol] + Molybdate [extracellular space] + Phosphate [cytosol]
   Genes: HEJEAJ_03192

122. Zinc transport out via antiport (ZN2t4)
   H+ [extracellular space] + Potassium [extracellular space] + Zinc [cytosol] → H+ [cytosol] + Potassium [cytosol] + Zinc [extracellular space]
   Genes: HEJEAJ_00780

123. Zinc transport via ABC system (ZNabc), EC 3.6.3.5
   ATP [cytosol] + H2O [cytosol] + Zinc [extracellular space] → ADP [cytosol] + H+ [cytosol] + Phosphate [cytosol] + Zinc [cytosol]
   Genes: HEJEAJ_00434 or HEJEAJ_03192